One subsystem of Lactobacillus crispatus strain DISK12 (Tjmoutinho/Lactobacillus), a genome-scale metabolic model of Lactobacillus crispatus: 18 reactions and 34 genes.
The model file names no subsystems; reactions are grouped by the subsystem or pathway that their identifiers have in BiGG, VMH, KEGG or MetaCyc, so a group may be only a fragment of its pathway.

1. ATP:oxaloacetate carboxy-lyase (transphosphorylating;phosphoenolpyruvate-forming), EC 4.1.1.49
   ATP + Oxaloacetate => ADP + CO2 + Phosphoenolpyruvate  (cytosol)
   Genes: 47770_._138_._peg_._2823

2. ITP:oxaloacetate carboxy-lyase (adding ITP; phosphoenolpyruvate-forming), EC 4.1.1.32
   Oxaloacetate + ITP <=> CO2 + Phosphoenolpyruvate + IDP  (cytosol)
   Genes: 47770_._138_._peg_._1868

3. ATP:pyruvate 2-O-phosphotransferase, EC 2.7.1.40
   ATP + Pyruvate <=> ADP + Phosphoenolpyruvate + H+  (cytosol)
   Genes: 47770_._138_._peg_._1885

4. 2-phospho-D-glycerate hydro-lyase (phosphoenolpyruvate-forming), EC 4.2.1.11
   2-Phospho-D-glycerate <=> H2O + Phosphoenolpyruvate  (cytosol)
   Genes: 47770_._138_._peg_._1202 or 47770_._138_._peg_._1947 or 47770_._138_._peg_._1948

5. Salicin 6-phosphate glucohydrolase, EC 3.2.1.86
   H2O + Salicin-6P => beta-D-Glucose 6-phosphate + Saligenin  (cytosol)
   Genes: (47770_._138_._peg_._1912 or 47770_._138_._peg_._1961 or 47770_._138_._peg_._233 or 47770_._138_._peg_._2599 or 47770_._138_._peg_._511 or 47770_._138_._peg_._66 or 47770_._138_._peg_._69 or 47770_._138_._peg_._76) or (47770_._138_._peg_._1912 or 47770_._138_._peg_._1961 or 47770_._138_._peg_._233 or 47770_._138_._peg_._2599 or 47770_._138_._peg_._511 or 47770_._138_._peg_._66 or 47770_._138_._peg_._69 or 47770_._138_._peg_._76)

6. beta-D-Glucose 6-phosphate ketol-isomerase, EC 5.3.1.9
   beta-D-Glucose 6-phosphate <=> D-fructose-6-phosphate  (cytosol)
   Genes: 47770_._138_._peg_._209

7. alpha-D-Glucose 6-phosphate ketol-isomerase, EC 5.1.3.15, 5.3.1.9
   D-glucose-6-phosphate <=> beta-D-Glucose 6-phosphate  (cytosol)
   Genes: 47770_._138_._peg_._209

8. D-Glyceraldehyde-3-phosphate:NAD+ oxidoreductase(phosphorylating), EC 1.2.1.12, 1.2.1.59
   NAD + Phosphate + Glyceraldehyde3-phosphate <=> NADH + H+ + 1,3-Bisphospho-D-glycerate  (cytosol)
   Genes: 47770_._138_._peg_._257

9. ATP:3-phospho-D-glycerate 1-phosphotransferase, EC 2.7.2.3
   ATP + 3-Phosphoglycerate <=> ADP + 1,3-Bisphospho-D-glycerate  (cytosol)
   Genes: 47770_._138_._peg_._256

10. GTP:oxaloacetate carboxy-lyase (adding GTP;phosphoenolpyruvate-forming), EC 4.1.1.32
   Oxaloacetate + GTP => CO2 + GDP + Phosphoenolpyruvate  (cytosol)
   Genes: 47770_._138_._peg_._1868

11. (S)-Lactate:NAD+ oxidoreductase, EC 1.1.1.27
   NAD + L-Lactate <=> NADH + Pyruvate + H+  (cytosol)
   Genes: (47770_._138_._peg_._1152 or 47770_._138_._peg_._2246 or 47770_._138_._peg_._2454 or 47770_._138_._peg_._855) or (47770_._138_._peg_._1152 or 47770_._138_._peg_._2246 or 47770_._138_._peg_._2454 or 47770_._138_._peg_._855)

12. pyruvate:thiamin diphosphate acetaldehydetransferase (decarboxylating), EC 1.2.4.1, 2.2.1.6, 4.1.1.1
   Pyruvate + TPP + H+ => CO2 + 2-Hydroxyethyl-ThPP  (cytosol)
   Genes: 47770_._138_._peg_._622

13. D-glyceraldehyde-3-phosphate aldose-ketose-isomerase, EC 5.3.1.1
   Glyceraldehyde3-phosphate <=> Glycerone-phosphate  (cytosol)
   Genes: 47770_._138_._peg_._255

14. Arbutin 6-phosphate glucohydrolase, EC 3.2.1.86
   H2O + Arbutin-6P => Quinol + beta-D-Glucose 6-phosphate  (cytosol)
   Genes: (47770_._138_._peg_._1912 or 47770_._138_._peg_._1961 or 47770_._138_._peg_._233 or 47770_._138_._peg_._2599 or 47770_._138_._peg_._511 or 47770_._138_._peg_._66 or 47770_._138_._peg_._69 or 47770_._138_._peg_._76) or (47770_._138_._peg_._1912 or 47770_._138_._peg_._1961 or 47770_._138_._peg_._233 or 47770_._138_._peg_._2599 or 47770_._138_._peg_._511 or 47770_._138_._peg_._66 or 47770_._138_._peg_._69 or 47770_._138_._peg_._76)

15. 2-Phospho-D-glycerate 2,3-phosphomutase, EC 5.4.2.1, 5.4.2.11, 5.4.2.12
   2-Phospho-D-glycerate <=> 3-Phosphoglycerate  (cytosol)
   Genes: 47770_._138_._peg_._2389 or 47770_._138_._peg_._2541

16. Ethanol:NAD+ oxidoreductase, EC 1.1.1.1, 1.1.1.71
   NAD + Ethanol <=> NADH + H+ + Acetaldehyde  (cytosol)
   Genes: (47770_._138_._peg_._1417 or 47770_._138_._peg_._2220 or 47770_._138_._peg_._2298 or 47770_._138_._peg_._2835 or 47770_._138_._peg_._735 or 47770_._138_._peg_._736) or (47770_._138_._peg_._1417 or 47770_._138_._peg_._2220 or 47770_._138_._peg_._2298 or 47770_._138_._peg_._2835 or 47770_._138_._peg_._735 or 47770_._138_._peg_._736)

17. alpha-D-Glucose 1-phosphate 1,6-phosphomutase, EC 5.4.2.2, 5.4.2.5
   Glucose-1-phosphate <=> D-glucose-6-phosphate  (cytosol)
   Genes: 47770_._138_._peg_._752

18. D-glucose 1-epimerase, EC 5.1.3.3
   D-Glucose <=> beta-D-Glucose  (cytosol)
   Genes: 47770_._138_._peg_._379 or 47770_._138_._peg_._666

Subsystem: Glycolysis / Gluconeogenesis